Ubiquinone and other terpenoid-quinone biosynthesis - Hymenobacter sp. APR13
KEGG pathway hym00130
Organism: Hymenobacter sp. APR13 (Prokaryotes > Bacteria > Bacteroidota > Hymenobacter)
Projected from a reference pathway through KEGG orthologs, so not all of it need apply to this organism.
Class: Metabolism > Metabolism of cofactors and vitamins

[Menaquinone biosynthesis, chorismate (+ polyprenyl-PP) => menaquinol (module M00116, partly present)]
Step 1: Chorismate <=> Isochorismate (R01717, EC 5.4.4.2). Catalysed by isochorismate synthase: N008_14590.
Step 2: Isochorismate => 2-Succinyl-5-enolpyruvyl-6-hydroxy-3-cyclohexene-1-carboxylate. Reaction R08165. No gene is listed for this step.
Step 3: 2-Succinyl-5-enolpyruvyl-6-hydroxy-3-cyclohexene-1-carboxylate => (1R,6R)-6-Hydroxy-2-succinylcyclohexa-2,4-diene-1-carboxylate. Reaction R08166. No gene is listed for this step.
Step 4: (1R,6R)-6-Hydroxy-2-succinylcyclohexa-2,4-diene-1-carboxylate => 2-Succinylbenzoate. 2-Succinylbenzoate + H2O <=> (1R,6R)-6-Hydroxy-2-succinylcyclohexa-2,4-diene-1-carboxylate (R04031, EC 4.2.1.113). Catalysed by o-succinylbenzoate synthase: N008_14985.
Step 5: 2-Succinylbenzoate => 2-Succinylbenzoyl-CoA. ATP + 2-Succinylbenzoate + CoA <=> AMP + Diphosphate + 2-Succinylbenzoyl-CoA (R04030, EC 6.2.1.26). Catalysed by o-succinylbenzoate---CoA ligase: N008_14555.
Step 6: 2-Succinylbenzoyl-CoA <=> 1,4-Dihydroxy-2-naphthoyl-CoA. 2-Succinylbenzoyl-CoA <=> 1,4-Dihydroxy-2-naphthoyl-CoA + H2O (R07263, EC 4.1.3.36). Catalysed by naphthoate synthase: N008_14585.
Step 7: 1,4-Dihydroxy-2-naphthoyl-CoA => 1,4-Dihydroxy-2-naphthoate. 1,4-Dihydroxy-2-naphthoyl-CoA + H2O <=> 1,4-Dihydroxy-2-naphthoate + CoA (R07262, EC 3.1.2.28). Catalysed by 1,4-dihydroxy-2-naphthoyl-CoA hydrolase: N008_14595.
Step 8: 1,4-Dihydroxy-2-naphthoate + all-trans-Polyprenyl diphosphate => Demethylmenaquinol. all-trans-Polyprenyl diphosphate + 1,4-Dihydroxy-2-naphthoate <=> Demethylmenaquinol + Diphosphate + CO2 (R10757, EC 2.5.1.74). Catalysed by 1,4-dihydroxy-2-naphthoate polyprenyltransferase: N008_14295.
Step 9: Demethylmenaquinol => Menaquinol. Demethylmenaquinol + S-Adenosyl-L-methionine <=> Menaquinol + S-Adenosyl-L-homocysteine (R09736, EC 2.1.1.163). Catalysed by demethylmenaquinone methyltransferase / 2-methoxy-6-polyprenyl-1,4-benzoquinol methylase: N008_19255.

[Further reactions]
  2-Methoxy-6-all-trans-polyprenyl-1,4-benzoquinol => 5-Methoxy-2-methyl-3-(all-trans-polyprenyl)benzene-1,4-diol. S-Adenosyl-L-methionine + 2-Methoxy-6-all-trans-polyprenyl-1,4-benzoquinol <=> S-Adenosyl-L-homocysteine + 5-Methoxy-2-methyl-3-(all-trans-polyprenyl)benzene-1,4-diol (R09737, EC 2.1.1.201). Catalysed by demethylmenaquinone methyltransferase / 2-methoxy-6-polyprenyl-1,4-benzoquinol methylase: N008_19255.
  Phylloquinone => Phylloquinol. Phylloquinone + NADH + H+ <=> Phylloquinol + NAD+ (R03816, EC 1.6.5.2). Catalysed by NAD(P)H dehydrogenase (quinone): N008_11065.
  Menaquinone => Menaquinol. Menaquinone + H+ + NADH <=> Menaquinol + NAD+ (R02964, EC 1.6.5.2). Catalysed by NAD(P)H dehydrogenase (quinone): N008_11065.
  3-(4-Hydroxyphenyl)pyruvate => Homogentisate. 3-(4-Hydroxyphenyl)pyruvate + Oxygen <=> Homogentisate + CO2 (R02521, EC 1.13.11.27). Catalysed by 4-hydroxyphenylpyruvate dioxygenase: N008_15070.
  2-Polyprenyl-6-methoxy-1,4-benzoquinone + S-Adenosyl-L-methionine <=> 2-Polyprenyl-3-methyl-6-methoxy-1,4-benzoquinone + S-Adenosyl-L-homocysteine (R08774). Catalysed by demethylmenaquinone methyltransferase / 2-methoxy-6-polyprenyl-1,4-benzoquinol methylase: N008_19255.
